Cardiolipin Biosynthesis CL(18:3(9Z,12Z,15Z)/20:0/20:1(13Z)/22:1(13Z)) (SMP0082139, PW083155)

Organism: Arabidopsis thaliana
Category: Metabolite Pathway / Metabolic

Description:
Cardiolipin (CL) is an important component of the inner mitochondrial membrane, and it is essential for the optimal function of numerous enzymes that are involved in mitochondrial energy metabolism (Wikipedia). Cardiolipin biosynthesis occurs mainly in the mitochondria. All membrane-localized enzymes are coloured dark green in the image. First, dihydroxyacetone phosphate (or glycerone phosphate) from glycolysis is used by the chloroplastic enzyme glycerol-3-phosphate dehydrogenase [NAD(+)] to synthesize sn-glycerol 3-phosphate. Second, the mitochondrial enzyme glycerol-3-phosphate acyltransferase esterifies an acyl-group to the sn-1 position of sn-glycerol 3-phosphate to form 1-acyl-sn-glycerol 3-phosphate (lysophosphatidic acid or LPA). Third, the enzyme 1-acyl-sn-glycerol-3-phosphate acyltransferase converts LPA into phosphatidic acid (PA or 1,2-diacyl-sn-glycerol 3-phosphate) by esterifying an acyl-group to the sn-2 position of the glycerol backbone. PA is then transferred to the inner mitochondrial membrane to continue cardiolipin synthesis. Fourth, magnesium-dependent phosphatidate cytidylyltransferase catalyzes the conversion of PA into CDP-diacylglycerol. Fifth, CDP-diacylglycerol--glycerol-3-phosphate 3-phosphatidyltransferase synthesizes phosphatidylglycerophosphate (PGP). Sixth, phosphatidylglycerophosphatase and protein-tyrosine phosphatase dephosphorylates PGP to form phosphatidylglycerol (PG). Last, cardiolipin synthase catalyzes the synthesis of cardiolipin by transferring a phosphatidyl group from a second CDP-diacylglycerol to PG. It requires a divalent metal cation cofactor.

Proteins:
Cardiolipin synthase (CMP-forming), mitochondrial (CLS, Q93YW7); Phosphatidate cytidylyltransferase 1 (CDS1, O04928); 1-acyl-sn-glycerol-3-phosphate acyltransferase 3 (LPAT3, Q9SYC8); Putative dual specificity protein phosphatase DSP8 (AT2G35680, Q9ZQP1); glycerol-3-phosphate acyltransferase 1 (GPAT1, Q9SHJ5); CDP-diacylglycerol--glycerol-3-phosphate 3-phosphatidyltransferase 1, chloroplastic (PGP1, O80952); Glycerol-3-phosphate dehydrogenase [NAD(+)] 1, chloroplastic (DHAPRD, Q9SCX9)

Metabolites:
CDP-DG(18:3(9Z,12Z,15Z)/20:0); CDP-DG(20:1(13Z)/22:1(13Z)); CL(18:3(9Z,12Z,15Z)/20:0/20:1(13Z)/22:1(13Z)); Coenzyme A; Cytidine monophosphate; Cytidine triphosphate; Dihydroxyacetone phosphate; Eicosanoyl-CoA; Glycerol 3-phosphate; Hydrogen Ion; LPA(18:3(9Z,12Z,15Z)/0:0); NAD; NADH; PA(18:3(9Z,12Z,15Z)/20:0); PG(18:3(9Z,12Z,15Z)/20:0); PGP(18:3(9Z,12Z,15Z)/20:0); Phosphate; Pyrophosphate; Water; alpha-Linolenoyl-CoA

Reactions:
1. NADH + Dihydroxyacetone phosphate + Hydrogen Ion => NAD + Glycerol 3-phosphate; catalysed by Glycerol-3-phosphate dehydrogenase [NAD(+)], chloroplastic (DHAPRD)
2. alpha-Linolenoyl-CoA + Glycerol 3-phosphate => Coenzyme A + LPA(18:3(9Z,12Z,15Z)/0:0); catalysed by glycerol-3-phosphate acyltransferase 1 (GPAT1)
3. Eicosanoyl-CoA + LPA(18:3(9Z,12Z,15Z)/0:0) => Coenzyme A + PA(18:3(9Z,12Z,15Z)/20:0); catalysed by 1-acyl-sn-glycerol-3-phosphate acyltransferase 3 (LPAT3)
4. Transport: PA(18:3(9Z,12Z,15Z)/20:0) [Mitochondrial Outer Membrane] => PA(18:3(9Z,12Z,15Z)/20:0) [Mitochondrial Inner Membrane]
5. PA(18:3(9Z,12Z,15Z)/20:0) + Cytidine triphosphate => CDP-DG(18:3(9Z,12Z,15Z)/20:0) + Pyrophosphate; catalysed by Phosphatidate cytidylyltransferase 1 (CDS1); EC 2.7.7.41
6. CDP-DG(18:3(9Z,12Z,15Z)/20:0) + Glycerol 3-phosphate => Cytidine monophosphate + PGP(18:3(9Z,12Z,15Z)/20:0); catalysed by CDP-diacylglycerol--glycerol-3-phosphate 3-phosphatidyltransferase 1, chloroplastic (PGP1); EC 2.7.8.5
7. Water + PGP(18:3(9Z,12Z,15Z)/20:0) => PG(18:3(9Z,12Z,15Z)/20:0) + Phosphate; catalysed by Putative dual specificity protein phosphatase DSP8 (AT2G35680)
8. PG(18:3(9Z,12Z,15Z)/20:0) + CDP-DG(20:1(13Z)/22:1(13Z)) => Cytidine monophosphate + CL(18:3(9Z,12Z,15Z)/20:0/20:1(13Z)/22:1(13Z)); catalysed by Cardiolipin synthase (CMP-forming), mitochondrial (CLS)

Linked pathways:
Glycolysis via Dihydroxyacetone phosphate

References:
PMID 22409430, PMID 22303259, PMID 9628582, PMID 27862469, PMID 14593172, PMID 12897259, PMID 11130712, PMID 14993207, PMID 9085581, PMID 12068104, PMID 10617197